One subsystem of Path2Models BMID000000140261, a genome-scale metabolic model of Syntrophomonas wolfei subsp. wolfei (strain DSM 2245B / Goettingen): 1 reaction and 1 gene.
The model assigns no subsystems; reactions are grouped by the KEGG pathway of their KEGG reaction, so a group may be only a fragment of its pathway. Arrows are two-way because the pipeline did not curate directions.

1. (1S,2R)-1-C-(indol-3-yl)glycerol 3-phosphate D-glyceraldehyde-3-phosphate-lyase, EC 4.1.2.8, 4.2.1.20
   indole + D-glyceraldehyde 3-phosphate <=> (1S,2R)-1-C-(indol-3-yl)glycerol 3-phosphate(2-)  (intracellular)
   Genes: Swol_0362
   KEGG R02340

Subsystem: Benzoxazinoid biosynthesis